Path2Models BMID000000141345: Novobiocin biosynthesis
Organism: Rickettsia rickettsii (strain Iowa)
1 reaction and 1 gene.
The model assigns no subsystems; reactions are grouped by the KEGG pathway of their KEGG reaction, so a group may be only a fragment of its pathway. Arrows are two-way because the pipeline did not curate directions.

reaction | equation | compartment | EC | gene rule | PMID
MNXR32524_i: L-tyrosine:2-oxoglutarate aminotransferase | 2-oxoglutarate + L-tyrosine zwitterion ⇌ 3-(4-hydroxyphenyl)pyruvate + L-glutamate | intracellular | 2.6.1.1, 2.6.1.5, 2.6.1.57, 2.6.1.9 | RrIowa_0153 | -